One subsystem of 1319.3 (emmamglass/PATHGENN), a genome-scale metabolic model of Streptococcus sp. 'group B': 6 reactions and 3 genes.
The model file names no subsystems; reactions are grouped by the subsystem or pathway that their identifiers have in BiGG, VMH, KEGG or MetaCyc, so a group may be only a fragment of its pathway.
The model names genes by KEGG entries, such as sagt:GBSCOH1_0509. These are probably homologs, not this organism's own genes.

- (S,S)-2,3-Butanediol + NAD ⇌ NADH + H+ + ACTN in the cytosol. (S,S)-Butane-2,3-diol:NAD+ oxidoreductase (EC 1.1.1.76), encoded by sagt:GBSCOH1_0509.
- ACTN + NAD ⇌ DTYL + NADH + H+ in the cytosol. Acetoin:NAD+ oxidoreductase (EC 1.1.1.-, 1.1.1.304, 1.1.1.5), encoded by sagt:GBSCOH1_0509.
- (-)-acetoin + NAD ⇌ NADH + H+ + DTYL in the cytosol. (R)-Acetoin:NAD+ oxidoreductase (EC 1.1.1.303), encoded by sagt:GBSCOH1_0509.
- BDOH + NAD ⇌ NADH + H+ + ACTN in the cytosol. (R,R)-Butane-2,3-diol:NAD+ oxidoreductase (EC 1.1.1.4), encoded by sagt:GBSCOH1_0509.
- Butanal + NAD + CoA ⇌ NADH + H+ + Butyryl-CoA in the cytosol. butanal dehydrogenase (EC 1.2.1.10, 1.2.1.57, 1.2.1.87), encoded by sagt:GBSCOH1_0053.
- H+ + (2S)-2-hydroxy-2-methyl-3-oxobutanoate → CO2 + (-)-acetoin in the cytosol. (S)-2-Hydroxy-2-Methyl-3-Oxobutanoate Carboxy-Lyase (EC 4.1.1.5), encoded by sagt:GBSCOH1_1097.

Subsystem: Butanoate metabolism